One subsystem of Path2Models BMID000000140404, a genome-scale metabolic model of Rattus norvegicus: 1 reaction and 6 genes.
The model assigns no subsystems; reactions are grouped by the KEGG pathway of their KEGG reaction, so a group may be only a fragment of its pathway. Arrows are two-way because the pipeline did not curate directions.

reaction | equation | compartment | EC | gene rule | PMID
L-tyrosine:2-oxoglutarate aminotransferase | 2-oxoglutarate + L-tyrosine zwitterion ⇌ 3-(4-hydroxyphenyl)pyruvate + L-glutamate | intracellular | 2.6.1.1, 2.6.1.5, 2.6.1.57, 2.6.1.9 | Tat or Got1 or Got2 or Il4i1 or 4930438A08Rikl or Lao1 | -

Genes: Tat, Got1, Got2, Il4i1, 4930438A08Rikl, Lao1

Subsystem: Novobiocin biosynthesis